# Arginine and proline metabolism - Listeria monocytogenes NE dc2014
KEGG pathway lmok00330
Organism: Listeria monocytogenes NE dc2014 (Prokaryotes > Bacteria > Bacilli > Listeria)
The steps and any description are KEGG's general ones. This genome's genes are matched to them by orthology.
Class: Metabolism > Amino acid metabolism

Proline biosynthesis, glutamate => proline (module M00015, complete in this genome):
1. L-Glutamate => L-Glutamyl 5-phosphate. ATP + L-Glutamate <=> ADP + L-Glutamyl 5-phosphate (R00239, EC 2.7.2.11). Catalysed by glutamate 5-kinase: CQ02_06500.
2. L-Glutamyl 5-phosphate => L-Glutamate 5-semialdehyde. L-Glutamate 5-semialdehyde + Orthophosphate + NADP+ <=> L-Glutamyl 5-phosphate + NADPH + H+ (R03313, EC 1.2.1.41). Catalysed by glutamate-5-semialdehyde dehydrogenase: proA (CQ02_06495).
3. L-Glutamate 5-semialdehyde <=> (S)-1-Pyrroline-5-carboxylate. L-Glutamate 5-semialdehyde <=> (S)-1-Pyrroline-5-carboxylate + H2O (R03314). Non-enzymatic.
4. (S)-1-Pyrroline-5-carboxylate <=> L-Proline. Reaction R01251. No gene is listed for this step.

Further reactions:
* Agmatine => N-Carbamoylputrescine. Agmatine + H2O <=> N-Carbamoylputrescine + Ammonia (R01416, EC 3.5.3.12). Catalysed by agmatine deiminase: CQ02_00255.
* Putrescine => N-Acetylputrescine. Acetyl-CoA + Putrescine <=> CoA + N-Acetylputrescine (R01154, EC 2.3.1.57). Catalysed by diamine N-acetyltransferase: CQ02_00045.
* Creatinine <=> Creatine. Creatinine + H2O <=> Creatine (R01884, EC 3.5.2.10). Catalysed by creatinine amidohydrolase: CQ02_13465.
* L-erythro-4-Hydroxyglutamate => (4R)-4-Hydroxy-2-oxoglutarate. L-erythro-4-Hydroxyglutamate + 2-Oxoglutarate <=> (4R)-4-Hydroxy-2-oxoglutarate + L-Glutamate (R05052, EC 2.6.1.1). Catalysed by aspartate aminotransferase: CQ02_09840.
* L-erythro-4-Hydroxyglutamate => (4R)-4-Hydroxy-2-oxoglutarate. D-Aspartate + (4R)-4-Hydroxy-2-oxoglutarate <=> Oxaloacetate + L-erythro-4-Hydroxyglutamate (R05053, EC 2.6.1.21). Catalysed by D-alanine transaminase: CQ02_08290.

Modules complete in this genome:
* Proline biosynthesis, glutamate => proline (M00015)
